Pathway: Fructose and mannose metabolism - Dactylosporangium vinaceum NRRL B-16293
KEGG pathway dmat00051
Organism: Dactylosporangium vinaceum NRRL B-16293 (Prokaryotes > Bacteria > Actinomycetota > Dactylosporangium)
Genes are placed on KEGG's reference pathway by orthology. The organism may not use every step.
Class: Metabolism > Carbohydrate metabolism

[GDP-Man biosynthesis, Fru-6P => GDP-Man (module M01000, complete in this genome)]
1. D-Fructose 6-phosphate <=> D-Mannose 6-phosphate. D-Mannose 6-phosphate <=> D-Fructose 6-phosphate (R00772, EC 5.3.1.8). Catalysed by mannose-6-phosphate isomerase: manA (Dmats_43135).
2. D-Mannose 6-phosphate <=> D-Mannose 1-phosphate (R01818, EC 5.4.2.8). Catalysed by phosphomannomutase: Dmats_04370, Dmats_43155.
3. D-Mannose 1-phosphate => GDP-mannose. GTP + D-Mannose 1-phosphate <=> Diphosphate + GDP-mannose (R00885, EC 2.7.7.13). Catalysed by mannose-1-phosphate guanylyltransferase: Dmats_43280.

[Further reactions]
* D-Fructose 6-phosphate => D-Fructose 1,6-bisphosphate. ATP + D-Fructose 6-phosphate <=> ADP + D-Fructose 1,6-bisphosphate (R00756, EC 2.7.1.11). Catalysed by 6-phosphofructokinase 1: Dmats_14730; ATP-dependent phosphofructokinase / diphosphate-dependent phosphofructokinase: Dmats_39140.
* D-Fructose 1,6-bisphosphate => D-Fructose 6-phosphate. D-Fructose 1,6-bisphosphate + H2O <=> D-Fructose 6-phosphate + Orthophosphate (R00762, EC 3.1.3.11). Catalysed by fructose-1,6-bisphosphatase II: glpX (Dmats_04580).
* D-Fructose 6-phosphate <=> D-Fructose 1,6-bisphosphate. Diphosphate + D-Fructose 6-phosphate <=> Orthophosphate + D-Fructose 1,6-bisphosphate (R00764, EC 2.7.1.90). Catalysed by ATP-dependent phosphofructokinase / diphosphate-dependent phosphofructokinase: Dmats_39140.
* D-Fructose 1,6-bisphosphate <=> D-Glyceraldehyde 3-phosphate. D-Fructose 1,6-bisphosphate <=> Glycerone phosphate + D-Glyceraldehyde 3-phosphate (R01068, EC 4.1.2.13). Catalysed by fructose-bisphosphate aldolase, class II: Dmats_10005, fbaA (Dmats_47825); fructose-bisphosphate aldolase, class I: Dmats_27330.
* D-Glyceraldehyde 3-phosphate <=> Glycerone phosphate (R01015, EC 5.3.1.1). Catalysed by triosephosphate isomerase (TIM): tpiA (Dmats_09650).
* D-Fructose 1-phosphate <=> Glycerone phosphate + D-Glyceraldehyde (R02568, EC 4.1.2.13). Catalysed by fructose-bisphosphate aldolase, class II: Dmats_10005, fbaA; fructose-bisphosphate aldolase, class I: Dmats_27330.
* D-Fructose 1-phosphate => D-Fructose 1,6-bisphosphate. ATP + D-Fructose 1-phosphate <=> ADP + D-Fructose 1,6-bisphosphate (R13203, EC 2.7.1.56). Catalysed by 1-phosphofructokinase: pfkB (Dmats_22520).
* 1,4-beta-D-Mannan => D-Mannose. 1,4-beta-D-Mannan + (n-1) H2O <=> n D-Mannose (R01332, EC 3.2.1.78). Catalysed by mannan endo-1,4-beta-mannosidase: Dmats_12675, Dmats_16915, Dmats_33895, Dmats_39785, Dmats_39810; mannan endo-1,4-beta-mannosidase: Dmats_30675.
* L-Rhamnose <=> L-Rhamnulose (R02437, EC 5.3.1.14). Catalysed by L-rhamnose isomerase / sugar isomerase: rhaI (Dmats_38020).
* L-Rhamnulose => L-Rhamnulose 1-phosphate. ATP + L-Rhamnulose <=> ADP + L-Rhamnulose 1-phosphate (R03014, EC 2.7.1.5). Catalysed by rhamnulokinase: Dmats_38010.
* D-Sorbitol <=> D-Fructose. D-Sorbitol + NAD+ <=> D-Fructose + NADH + H+ (R00875, EC 1.1.1.14). Catalysed by L-iditol 2-dehydrogenase: Dmats_22540, Dmats_34455.
* alpha-D-Glucose <=> D-Fructose (R00878, EC 5.3.1.5). Catalysed by xylose isomerase: xylA (Dmats_09285), xylA (Dmats_40515).
* D-Sorbitol => alpha-D-Glucose. D-Sorbitol + Oxygen <=> alpha-D-Glucose + Hydrogen peroxide (R11620, EC 1.1.3.41). Catalysed by alditol oxidase: Dmats_07555.
* L-Fuculose 1-phosphate => (S)-Lactaldehyde + Glycerone phosphate. L-Fuculose 1-phosphate <=> Glycerone phosphate + (S)-Lactaldehyde (R02262, EC 4.1.2.17). Catalysed by L-fuculose-phosphate aldolase: Dmats_20330.
* D-Allose 6-phosphate <=> D-Allulose 6-phosphate (R09030, EC 5.3.1.6). Catalysed by ribose 5-phosphate isomerase B: Dmats_13180, Dmats_42455.
* L-Fucose => L-Fucono-1,5-lactone. L-Fucose + NAD+ <=> L-Fucono-1,5-lactone + NADH + H+ (R08926, EC 1.1.1.122). Catalysed by D-threo-aldose 1-dehydrogenase: Dmats_20050.
* L-Fucono-1,5-lactone => L-Fuconate. L-Fucono-1,5-lactone + H2O <=> L-Fuconate (R10689, EC 3.1.1.120). Catalysed by L-fucono-1,5-lactonase: Dmats_20120.
* L-Fuconate => 2-Dehydro-3-deoxy-L-fuconate. L-Fuconate <=> 2-Dehydro-3-deoxy-L-fuconate + H2O (R03688, EC 4.2.1.68). Catalysed by L-fuconate dehydratase: Dmats_20115, Dmats_34895.
* D-Mannitol 1-phosphate <=> Mannitol. D-Mannitol 1-phosphate + H2O <=> Mannitol + Orthophosphate (R02167, EC 3.1.3.22). Catalysed by mannitol-1-/sugar-/sorbitol-6-phosphatase: Dmats_28670.
* Mannitol => D-Mannitol 1-phosphate. Protein N(pi)-phospho-L-histidine + Mannitol <=> Protein histidine + D-Mannitol 1-phosphate (R02704, EC 2.7.1.197). Catalysed by mannitol PTS system EIIA component: Dmats_22535; mannitol PTS system EIICBA or EIICB component: Dmats_22525.

[Modules complete in this genome]
* GDP-Man biosynthesis, Fru-6P => GDP-Man (M01000)
